A KEGG organism pathway
Organism: Klebsiella pneumoniae Kp52.145 (Prokaryotes > Bacteria > Enterobacteria > Klebsiella)
Genes are placed on KEGG's reference pathway by orthology. The organism may not use every step.

Reactions
* trans-3-Chloro-2-propene-1-ol => trans-3-Chloroallyl aldehyde. trans-3-Chloro-2-propene-1-ol + NAD+ <=> trans-3-Chloroallyl aldehyde + NADH + H+ (R05233, EC 1.1.1.1). Catalysed by alcohol dehydrogenase: unnamed protein product (BN49_4650); S-(hydroxymethyl)glutathione dehydrogenase / alcohol dehydrogenase: unnamed protein product (BN49_3048); acetaldehyde dehydrogenase / alcohol dehydrogenase: adhE (BN49_3308); alcohol dehydrogenase, propanol-preferring: unnamed protein product (BN49_2953).
* cis-3-Chloro-2-propene-1-ol => cis-3-Chloroallyl aldehyde. cis-3-Chloro-2-propene-1-ol + NAD+ <=> cis-3-Chloroallyl aldehyde + NADH + H+ (R05234, EC 1.1.1.1). Catalysed by alcohol dehydrogenase: unnamed protein product; S-(hydroxymethyl)glutathione dehydrogenase / alcohol dehydrogenase: unnamed protein product; acetaldehyde dehydrogenase / alcohol dehydrogenase: adhE; alcohol dehydrogenase, propanol-preferring: unnamed protein product.

Name of this pathway: Chloroalkane and chloroalkene degradation - Klebsiella pneumoniae Kp52.145
KEGG pathway kpnk00625
Class: Metabolism > Xenobiotics biodegradation and metabolism
